A KEGG organism pathway
Organism: Salinicola sp. JS01 (Prokaryotes > Bacteria > other Gammaproteobacteria > Salinicola) (part 4 of 8)
Genes are placed on KEGG's reference pathway by orthology. The organism may not use every step.

## Reaction sequence 55
(28) Acetoacetyl-CoA <=> Acetyl-CoA. 2 Acetyl-CoA <=> CoA + Acetoacetyl-CoA (R00238, EC 2.3.1.16, 2.3.1.9). Catalysed by acetyl-CoA C-acetyltransferase: QO259_01465, QO259_03210, QO259_18450; acetyl-CoA acyltransferase: fadA.

## Reaction sequence 56 (genes listed for only part of it)
(1) CO2 + D-Ribulose 1,5-bisphosphate <=> 3-Phospho-D-glycerate. Reaction R00024. No gene is listed for this step.
(2) 3-Phospho-D-glycerate <=> 3-Phospho-D-glyceroyl phosphate. Reaction R01512 (QO259_01955), as in step 7 of reaction sequence 8.
(3) 3-Phospho-D-glyceroyl phosphate <=> D-Glyceraldehyde 3-phosphate. Reaction R01061 (gap, QO259_07350), as in step 6 of reaction sequence 8.
(4) D-Glyceraldehyde 3-phosphate <=> Glycerone phosphate. Reaction R01015 (QO259_02035, tpiA), as in step 5 of reaction sequence 8.
(5) D-Glyceraldehyde 3-phosphate + Glycerone phosphate <=> D-Fructose 1,6-bisphosphate. Reaction R01068 (QO259_01980, QO259_02095), as in step 4 of reaction sequence 8.
(6) D-Fructose 1,6-bisphosphate <=> D-Fructose 6-phosphate. Reaction R00762. No gene is listed for this step.
(7) D-Fructose 6-phosphate + D-Glyceraldehyde 3-phosphate <=> D-Erythrose 4-phosphate + D-Xylulose 5-phosphate. Reaction R01067 (tkt, QO259_18650, QO259_18655), as in step 8 of reaction sequence 4.
(8) D-Erythrose 4-phosphate + Glycerone phosphate <=> Sedoheptulose 1,7-bisphosphate. Sedoheptulose 1,7-bisphosphate <=> Glycerone phosphate + D-Erythrose 4-phosphate (R01829, EC 4.1.2.13). Catalysed by fructose-bisphosphate aldolase, class I: QO259_01980, QO259_02095.
(9) From the product of step 7: D-Erythrose 4-phosphate + D-Fructose 6-phosphate <=> Sedoheptulose 7-phosphate + D-Glyceraldehyde 3-phosphate. Reaction R08575 (tal), as in step 7 of reaction sequence 4.
(10) From the product of step 8: Sedoheptulose 1,7-bisphosphate <=> Sedoheptulose 7-phosphate. Reaction R01845. No gene is listed for this step.
(11) Sedoheptulose 7-phosphate + D-Glyceraldehyde 3-phosphate <=> D-Ribose 5-phosphate + D-Xylulose 5-phosphate. Reaction R01641 (tkt, QO259_18650, QO259_18655), as in step 6 of reaction sequence 4.
(12) D-Ribose 5-phosphate <=> D-Ribulose 5-phosphate. Reaction R01056 (rpiA, rpiB), as in step 5 of reaction sequence 4.
(13) From the product of step 11: D-Xylulose 5-phosphate <=> D-Ribulose 5-phosphate. Reaction R01529 (rpe), as in step 4 of reaction sequence 4.
(14) D-Ribulose 5-phosphate <=> D-Ribulose 1,5-bisphosphate. ATP + D-Ribulose 5-phosphate <=> ADP + D-Ribulose 1,5-bisphosphate (R01523, EC 2.7.1.19). Catalysed by phosphoribulokinase: QO259_02730.

## Reaction sequence 57 (genes listed for only part of it)
(1) UDP-N-acetyl-alpha-D-glucosamine <=> UDP-3-O-(3-hydroxytetradecanoyl)-N-acetylglucosamine. (3R)-3-Hydroxytetradecanoyl-[acyl-carrier protein] + UDP-N-acetyl-alpha-D-glucosamine <=> Acyl-carrier protein + UDP-3-O-(3-hydroxytetradecanoyl)-N-acetylglucosamine (R04567, EC 2.3.1.129). Catalysed by UDP-N-acetylglucosamine acyltransferase: lpxA (QO259_14425).
(2) UDP-3-O-(3-hydroxytetradecanoyl)-N-acetylglucosamine <=> UDP-3-O-(3-hydroxytetradecanoyl)-D-glucosamine. UDP-3-O-(3-hydroxytetradecanoyl)-N-acetylglucosamine + H2O <=> UDP-3-O-(3-hydroxytetradecanoyl)-D-glucosamine + Acetate (R04587, EC 3.5.1.108). Catalysed by UDP-3-O-[3-hydroxymyristoyl] N-acetylglucosamine deacetylase: lpxC (QO259_06295).
(3) UDP-3-O-(3-hydroxytetradecanoyl)-D-glucosamine <=> UDP-2,3-bis(3-hydroxytetradecanoyl)glucosamine. UDP-3-O-(3-hydroxytetradecanoyl)-D-glucosamine + (3R)-3-Hydroxytetradecanoyl-[acyl-carrier protein] <=> UDP-2,3-bis(3-hydroxytetradecanoyl)glucosamine + Acyl-carrier protein (R04550, EC 2.3.1.191). Catalysed by UDP-3-O-[3-hydroxymyristoyl] glucosamine N-acyltransferase: lpxD (QO259_14435).
(4) UDP-2,3-bis(3-hydroxytetradecanoyl)glucosamine <=> Lipid X. UDP-2,3-bis(3-hydroxytetradecanoyl)glucosamine + H2O <=> UMP + Lipid X (R04549, EC 3.6.1.54). Catalysed by UDP-2,3-diacylglucosamine hydrolase: QO259_09330.
(5) UDP-2,3-bis(3-hydroxytetradecanoyl)glucosamine + Lipid X <=> Lipid A disaccharide. UDP-2,3-bis(3-hydroxytetradecanoyl)glucosamine + Lipid X <=> UDP + Lipid A disaccharide (R04606, EC 2.4.1.182). Catalysed by lipid-A-disaccharide synthase: lpxB (QO259_14420).
(6) Lipid A disaccharide <=> 2,3,2'3'-Tetrakis(3-hydroxytetradecanoyl)-D-glucosaminyl-1,6-beta-D-glucosamine 1,4'-bisphosphate. ATP + Lipid A disaccharide <=> ADP + 2,3,2'3'-Tetrakis(3-hydroxytetradecanoyl)-D-glucosaminyl-1,6-beta-D-glucosamine 1,4'-bisphosphate (R04657, EC 2.7.1.130). Catalysed by tetraacyldisaccharide 4'-kinase: lpxK (QO259_07440).
(7) 2,3,2'3'-Tetrakis(3-hydroxytetradecanoyl)-D-glucosaminyl-1,6-beta-D-glucosamine 1,4'-bisphosphate <=> 3-Deoxy-D-manno-octulosonyl-lipid IV(A). 2,3,2'3'-Tetrakis(3-hydroxytetradecanoyl)-D-glucosaminyl-1,6-beta-D-glucosamine 1,4'-bisphosphate + CMP-3-deoxy-D-manno-octulosonate <=> 3-Deoxy-D-manno-octulosonyl-lipid IV(A) + CMP (R04658, EC 2.4.99.12). Catalysed by 3-deoxy-D-manno-octulosonic-acid transferase: waaA (QO259_19130).
(8) 3-Deoxy-D-manno-octulosonyl-lipid IV(A) <=> KDO2-lipid IVA. 3-Deoxy-D-manno-octulosonyl-lipid IV(A) + CMP-3-deoxy-D-manno-octulosonate <=> KDO2-lipid IVA + CMP (R05074, EC 2.4.99.13). Catalysed by 3-deoxy-D-manno-octulosonic-acid transferase: waaA.
(9) KDO2-lipid IVA <=> Lauroyl-KDO2-lipid IV(A). Dodecanoyl-[acyl-carrier protein] + KDO2-lipid IVA <=> Lauroyl-KDO2-lipid IV(A) + Acyl-carrier protein (R05146, EC 2.3.1.241). Catalysed by Kdo2-lipid IVA lauroyltransferase/acyltransferase: QO259_03575, lpxL (QO259_03690).
(10) Lauroyl-KDO2-lipid IV(A) <=> KDO2-lipid A. Reaction R05075. No gene is listed for this step.

## Reaction sequence 58 (genes listed for only part of it)
(1) L-Aspartate <=> 4-Phospho-L-aspartate. Reaction R00480 (QO259_14070), as in step 1 of reaction sequence 9.
(2) 4-Phospho-L-aspartate <=> L-Aspartate 4-semialdehyde. Reaction R02291 (asd), as in step 2 of reaction sequence 9.
(3) L-Aspartate 4-semialdehyde <=> L-Homoserine. Reaction R01773 (QO259_02415), as in step 3 of reaction sequence 22. Alternatively: Reaction R01775 (QO259_02415), as in step 3 of reaction sequence 22.
(4) L-Homoserine <=> O-Succinyl-L-homoserine. Succinyl-CoA + L-Homoserine <=> CoA + O-Succinyl-L-homoserine (R01777, EC 2.3.1.46). Catalysed by homoserine O-acetyltransferase/O-succinyltransferase: QO259_20195.
(5) O-Succinyl-L-homoserine <=> L-Cystathionine. Reaction R03260. No gene is listed for this step.
(6) From the product of step 3: L-Homoserine <=> O-Phospho-L-homoserine. Reaction R01771 (QO259_01385), as in step 4 of reaction sequence 22.
(7) O-Phospho-L-homoserine <=> L-Cystathionine. Reaction R13363. No gene is listed for this step.
(8) L-Cystathionine <=> L-Homocysteine. L-Cystathionine + H2O <=> L-Homocysteine + Ammonia + Pyruvate (R01286, EC 4.4.1.13). Catalysed by cysteine-S-conjugate beta-lyase: QO259_02305.
(9) L-Homocysteine <=> L-Methionine. 5-Methyltetrahydrofolate + L-Homocysteine <=> Tetrahydrofolate + L-Methionine (R00946, EC 2.1.1.13). Catalysed by 5-methyltetrahydrofolate--homocysteine methyltransferase: metH (QO259_08565). Alternatively: 5-Methyltetrahydropteroyltri-L-glutamate + L-Homocysteine <=> Tetrahydropteroyltri-L-glutamate + L-Methionine (R04405, EC 2.1.1.14). Catalysed by 5-methyltetrahydropteroyltriglutamate--homocysteine methyltransferase: QO259_13775, QO259_15395.

## Reaction sequence 59 (genes listed for only part of it)
(1) L-Glutamate <=> L-Glutamyl-tRNA(Glu). tRNA(Glu) + L-Glutamate + ATP <=> L-Glutamyl-tRNA(Glu) + Diphosphate + AMP (R05578, EC 6.1.1.17). Catalysed by glutamyl-tRNA synthetase: gltX (QO259_11655).
(2) L-Glutamyl-tRNA(Glu) <=> (S)-4-Amino-5-oxopentanoate. Reaction R04109 (hemA), as in step 1 of reaction sequence 14.
(3) (S)-4-Amino-5-oxopentanoate <=> 5-Aminolevulinate. Reaction R02272 (hemL), as in step 2 of reaction sequence 14.
(4) 5-Aminolevulinate <=> Porphobilinogen. Reaction R00036 (hemB), as in step 3 of reaction sequence 14.
(5) Porphobilinogen <=> Hydroxymethylbilane. Reaction R00084 (hemC), as in step 4 of reaction sequence 14.
(6) Hydroxymethylbilane <=> Uroporphyrinogen III. Reaction R03165 (QO259_19890), as in step 5 of reaction sequence 14.
(7) Uroporphyrinogen III <=> Coproporphyrinogen III. Uroporphyrinogen III <=> Coproporphyrinogen III + 4 CO2 (R03197, EC 4.1.1.37). Catalysed by uroporphyrinogen decarboxylase: hemE (QO259_19545).
(8) Coproporphyrinogen III <=> Protoporphyrinogen IX. Reaction R03220 or R06895. No gene is listed for this step.
(9) Protoporphyrinogen IX <=> Protoporphyrin. Protoporphyrinogen IX + 3 Oxygen <=> Protoporphyrin + 3 Hydrogen peroxide (R03222, EC 1.3.3.4). Catalysed by protoporphyrinogen/coproporphyrinogen III oxidase: hemG (QO259_16605).
(10) Protoporphyrin <=> Heme. Protoporphyrin + Fe2+ <=> Heme + 2 H+ (R00310, EC 4.98.1.1). Catalysed by protoporphyrin/coproporphyrin ferrochelatase: hemH (QO259_02660).

## Reaction sequence 60 (genes listed for only part of it)
(1) Acetyl-CoA <=> Pyruvate. Reaction R01196 or R10866. No gene is listed for this step.
(2) Pyruvate <=> Phosphoenolpyruvate. ATP + Pyruvate + H2O <=> AMP + Phosphoenolpyruvate + Orthophosphate (R00199, EC 2.7.9.2). Catalysed by pyruvate, water dikinase: ppsA (QO259_09365).
(3) Phosphoenolpyruvate <=> Oxaloacetate. Orthophosphate + Oxaloacetate <=> H2O + Phosphoenolpyruvate + CO2 (R00345, EC 4.1.1.31). Catalysed by phosphoenolpyruvate carboxylase: ppc (QO259_07710).
* Alternative to steps 2-3: Pyruvate <=> Oxaloacetate. ATP + Pyruvate + HCO3- <=> ADP + Orthophosphate + Oxaloacetate (R00344, EC 6.4.1.1). Catalysed by pyruvate carboxylase subunit A: QO259_07300; pyruvate carboxylase subunit B: oadA (QO259_07305).
(4) Oxaloacetate <=> (S)-Malate. Reaction R00342. No gene is listed for this step.
(5) (S)-Malate <=> Fumarate. Reaction R01082 (QO259_08235, QO259_09550), as in step 9 of reaction sequence 2.
(6) Fumarate <=> Succinate. Reaction R02164 (sdhA, QO259_11620, sdhC, sdhD), as in step 8 of reaction sequence 2.
(7) Succinate <=> Succinyl-CoA. Reaction R00405 (sucD, sucC), as in step 7 of reaction sequence 2.
(8) Succinyl-CoA <=> 2-Oxoglutarate. Reaction R01197. No gene is listed for this step.
(9) 2-Oxoglutarate <=> Isocitrate. Reaction R00267 (QO259_04675), as in step 3 of reaction sequence 2.
(10) Isocitrate <=> cis-Aconitate. Reaction R01900 (acnA, acnB), as in step 2 of reaction sequence 2.
(11) cis-Aconitate <=> Citrate. Reaction R01325 (acnA, acnB), as in step 2 of reaction sequence 2.
(12) Citrate <=> (3S)-Citryl-CoA. Reaction R01322. No gene is listed for this step.
(13) (3S)-Citryl-CoA <=> Oxaloacetate + Acetyl-CoA. Reaction R00354. No gene is listed for this step.

## Reaction sequence 61 (genes listed for only part of it)
(1) D-Glyceraldehyde 3-phosphate + Pyruvate <=> 1-Deoxy-D-xylulose 5-phosphate. Pyruvate + D-Glyceraldehyde 3-phosphate <=> 1-Deoxy-D-xylulose 5-phosphate + CO2 (R05636, EC 2.2.1.7). Catalysed by 1-deoxy-D-xylulose-5-phosphate synthase: QO259_19490.
(2) 1-Deoxy-D-xylulose 5-phosphate <=> 2-C-Methyl-D-erythritol 4-phosphate. 2-C-Methyl-D-erythritol 4-phosphate + NADP+ <=> 1-Deoxy-D-xylulose 5-phosphate + NADPH + H+ (R05688, EC 1.1.1.267). Catalysed by 1-deoxy-D-xylulose-5-phosphate reductoisomerase: ispC (QO259_14455).
(3) 2-C-Methyl-D-erythritol 4-phosphate <=> 4-(Cytidine 5'-diphospho)-2-C-methyl-D-erythritol. 2-C-Methyl-D-erythritol 4-phosphate + CTP <=> 4-(Cytidine 5'-diphospho)-2-C-methyl-D-erythritol + Diphosphate (R05633, EC 2.7.7.60). Catalysed by 2-C-methyl-D-erythritol 4-phosphate cytidylyltransferase: ispD (QO259_03640).
(4) 4-(Cytidine 5'-diphospho)-2-C-methyl-D-erythritol <=> 2-Phospho-4-(cytidine 5'-diphospho)-2-C-methyl-D-erythritol. 4-(Cytidine 5'-diphospho)-2-C-methyl-D-erythritol + ATP <=> 2-Phospho-4-(cytidine 5'-diphospho)-2-C-methyl-D-erythritol + ADP (R05634, EC 2.7.1.148). Catalysed by 4-diphosphocytidyl-2-C-methyl-D-erythritol kinase: ispE (QO259_09650).
(5) 2-Phospho-4-(cytidine 5'-diphospho)-2-C-methyl-D-erythritol <=> 2-C-Methyl-D-erythritol 2,4-cyclodiphosphate. 2-Phospho-4-(cytidine 5'-diphospho)-2-C-methyl-D-erythritol <=> 2-C-Methyl-D-erythritol 2,4-cyclodiphosphate + CMP (R05637, EC 4.6.1.12). Catalysed by 2-C-methyl-D-erythritol 2,4-cyclodiphosphate synthase: ispF (QO259_03645).
(6) 2-C-Methyl-D-erythritol 2,4-cyclodiphosphate <=> 1-Hydroxy-2-methyl-2-butenyl 4-diphosphate. 2-C-Methyl-D-erythritol 2,4-cyclodiphosphate + 2 Reduced ferredoxin <=> 1-Hydroxy-2-methyl-2-butenyl 4-diphosphate + H2O + 2 Oxidized ferredoxin (R08689, EC 1.17.7.1). Catalysed by (E)-4-hydroxy-3-methylbut-2-enyl-diphosphate synthase: ispG (QO259_12470). Alternatively: 1-Hydroxy-2-methyl-2-butenyl 4-diphosphate + H2O + Oxidized flavodoxin <=> 2-C-Methyl-D-erythritol 2,4-cyclodiphosphate + Reduced flavodoxin (R10859, EC 1.17.7.3). Catalysed by (E)-4-hydroxy-3-methylbut-2-enyl-diphosphate synthase: ispG.
(7) 1-Hydroxy-2-methyl-2-butenyl 4-diphosphate <=> Isopentenyl diphosphate. 1-Hydroxy-2-methyl-2-butenyl 4-diphosphate + 2 Reduced ferredoxin + 2 H+ <=> Isopentenyl diphosphate + 2 Oxidized ferredoxin + H2O (R05884, EC 1.17.7.4). Catalysed by 4-hydroxy-3-methylbut-2-en-1-yl diphosphate reductase: ispH (QO259_00445).
(8) Isopentenyl diphosphate <=> Dimethylallyl diphosphate. Reaction R01123. No gene is listed for this step.

## Reaction sequence 62 (genes listed for only part of it)
(1) Malonyl-[acyl-carrier protein] <=> Malonyl-[acp] methyl ester. S-Adenosyl-L-methionine + Malonyl-[acyl-carrier protein] <=> S-Adenosyl-L-homocysteine + Malonyl-[acp] methyl ester (R09543, EC 2.1.1.197). Catalysed by malonyl-CoA O-methyltransferase: bioC (QO259_09785).
(2) Malonyl-[acp] methyl ester <=> 3-Ketoglutaryl-[acp] methyl ester. Malonyl-[acp] methyl ester + Malonyl-[acyl-carrier protein] <=> 3-Ketoglutaryl-[acp] methyl ester + CO2 + Acyl-carrier protein (R10115, EC 2.3.1.179, 2.3.1.41). Catalysed by 3-oxoacyl-[acyl-carrier-protein] synthase I: fabB, QO259_03115; 3-oxoacyl-[acyl-carrier-protein] synthase II: fabF.
(3) 3-Ketoglutaryl-[acp] methyl ester <=> 3-Hydroxyglutaryl-[acp] methyl ester. 3-Ketoglutaryl-[acp] methyl ester + NADPH + H+ <=> 3-Hydroxyglutaryl-[acp] methyl ester + NADP+ (R10116, EC 1.1.1.100). Catalysed by 3-oxoacyl-[acyl-carrier protein] reductase: QO259_01630, fabG, QO259_04545, QO259_04550, QO259_13615.
(4) 3-Hydroxyglutaryl-[acp] methyl ester <=> Enoylglutaryl-[acp] methyl ester. 3-Hydroxyglutaryl-[acp] methyl ester <=> Enoylglutaryl-[acp] methyl ester + H2O (R10117, EC 4.2.1.59). Catalysed by 3-hydroxyacyl-[acyl-carrier-protein] dehydratase: fabZ.
(5) Enoylglutaryl-[acp] methyl ester <=> Glutaryl-[acp] methyl ester. Reaction R10118. No gene is listed for this step.
(6) Glutaryl-[acp] methyl ester <=> 3-Ketopimeloyl-[acp] methyl ester. Glutaryl-[acp] methyl ester + Malonyl-[acyl-carrier protein] <=> 3-Ketopimeloyl-[acp] methyl ester + CO2 + Acyl-carrier protein (R10119, EC 2.3.1.179, 2.3.1.41). Catalysed by 3-oxoacyl-[acyl-carrier-protein] synthase I: fabB, QO259_03115; 3-oxoacyl-[acyl-carrier-protein] synthase II: fabF.
(7) 3-Ketopimeloyl-[acp] methyl ester <=> 3-Hydroxypimeloyl-[acp] methyl ester. 3-Ketopimeloyl-[acp] methyl ester + NADPH + H+ <=> 3-Hydroxypimeloyl-[acp] methyl ester + NADP+ (R10120, EC 1.1.1.100). Catalysed by 3-oxoacyl-[acyl-carrier protein] reductase: QO259_01630, fabG, QO259_04545, QO259_04550, QO259_13615.
(8) 3-Hydroxypimeloyl-[acp] methyl ester <=> Enoylpimeloyl-[acp] methyl ester. 3-Hydroxypimeloyl-[acp] methyl ester <=> Enoylpimeloyl-[acp] methyl ester + H2O (R10121, EC 4.2.1.59). Catalysed by 3-hydroxyacyl-[acyl-carrier-protein] dehydratase: fabZ.
(9) Enoylpimeloyl-[acp] methyl ester <=> Pimeloyl-[acyl-carrier protein] methyl ester. Reaction R10122. No gene is listed for this step.
(10) Pimeloyl-[acyl-carrier protein] methyl ester <=> Pimeloyl-[acyl-carrier protein]. Pimeloyl-[acyl-carrier protein] methyl ester + H2O <=> Pimeloyl-[acyl-carrier protein] + Methanol (R09725, EC 3.1.1.85). Catalysed by pimeloyl-[acyl-carrier protein] methyl ester esterase: QO259_09790.

## Reaction sequence 63 (genes listed for only part of it)
(1) L-Glutamyl-tRNA(Glu) <=> (S)-4-Amino-5-oxopentanoate. Reaction R04109 (hemA), as in step 1 of reaction sequence 14.
(2) (S)-4-Amino-5-oxopentanoate <=> 5-Aminolevulinate. Reaction R02272 (hemL), as in step 2 of reaction sequence 14.
(3) 5-Aminolevulinate <=> Porphobilinogen. Reaction R00036 (hemB), as in step 3 of reaction sequence 14.
(4) Porphobilinogen <=> Hydroxymethylbilane. Reaction R00084 (hemC), as in step 4 of reaction sequence 14.
(5) Hydroxymethylbilane <=> Uroporphyrinogen III. Reaction R03165 (QO259_19890), as in step 5 of reaction sequence 14.
(6) Uroporphyrinogen III <=> Coproporphyrinogen III. Reaction R03197 (hemE), as in step 7 of reaction sequence 59.
(7) Coproporphyrinogen III <=> Coproporphyrin III. Coproporphyrinogen III + 3 Oxygen <=> Coproporphyrin III + 3 Hydrogen peroxide (R04178, EC 1.3.3.15). Catalysed by protoporphyrinogen/coproporphyrinogen III oxidase: hemG.
(8) Coproporphyrin III <=> Fe-coproporphyrin III. Fe-coproporphyrin III + 2 H+ <=> Coproporphyrin III + Fe2+ (R11329, EC 4.99.1.9). Catalysed by protoporphyrin/coproporphyrin ferrochelatase: hemH.
(9) Fe-coproporphyrin III <=> Heme. Reaction R11522. No gene is listed for this step.

## Reaction sequence 64 (genes listed for only part of it)
(1) GTP <=> Formamidopyrimidine nucleoside triphosphate. Reaction R00428 (folE, folE2), as in step 1 of reaction sequence 3.
(2) Formamidopyrimidine nucleoside triphosphate <=> 2,5-Diaminopyrimidine nucleoside triphosphate. Reaction R05046 (folE, folE2), as in step 2 of reaction sequence 3.
(3) 2,5-Diaminopyrimidine nucleoside triphosphate <=> 2,5-Diamino-6-(5'-triphosphoryl-3',4'-trihydroxy-2'-oxopentyl)-amino-4-oxopyrimidine. Reaction R05048 (folE, folE2), as in step 3 of reaction sequence 3.
(4) 2,5-Diamino-6-(5'-triphosphoryl-3',4'-trihydroxy-2'-oxopentyl)-amino-4-oxopyrimidine <=> 7,8-Dihydroneopterin 3'-triphosphate. Reaction R04639 (folE, folE2), as in step 4 of reaction sequence 3.
(5) 7,8-Dihydroneopterin 3'-triphosphate <=> 6-Carboxy-5,6,7,8-tetrahydropterin. Reaction R09959. No gene is listed for this step.
(6) 6-Carboxy-5,6,7,8-tetrahydropterin <=> 7-Carboxy-7-carbaguanine. 6-Carboxy-5,6,7,8-tetrahydropterin <=> 7-Carboxy-7-carbaguanine + Ammonia (R10002, EC 4.3.99.3). Catalysed by 7-carboxy-7-deazaguanine synthase: queE (QO259_09235).
(7) 7-Carboxy-7-carbaguanine <=> 7-Cyano-7-carbaguanine. 2 ATP + Ammonia + 7-Carboxy-7-carbaguanine <=> 2 AMP + 2 Diphosphate + 7-Cyano-7-carbaguanine (R09978, EC 6.3.4.20). Catalysed by 7-cyano-7-deazaguanine synthase: queC (QO259_09230).
(8) 7-Cyano-7-carbaguanine <=> 7-Aminomethyl-7-carbaguanine. 7-Aminomethyl-7-carbaguanine + 2 NADP+ <=> 7-Cyano-7-carbaguanine + 2 NADPH + 2 H+ (R07605, EC 1.7.1.13). Catalysed by 7-cyano-7-deazaguanine reductase: queF (QO259_11245).

## Reaction sequence 65
(1) L-Glutamine <=> Carbamoyl phosphate. 2 ATP + L-Glutamine + HCO3- + H2O <=> 2 ADP + Orthophosphate + L-Glutamate + Carbamoyl phosphate (R00575, EC 6.3.5.5). Catalysed by carbamoyl-phosphate synthase large subunit: carB (QO259_20045); carbamoyl-phosphate synthase small subunit: carA (QO259_20040).
(2) Carbamoyl phosphate <=> N-Carbamoyl-L-aspartate. Carbamoyl phosphate + L-Aspartate <=> Orthophosphate + N-Carbamoyl-L-aspartate (R01397, EC 2.1.3.2). Catalysed by aspartate carbamoyltransferase catalytic subunit: pyrB (QO259_19285).
(3) N-Carbamoyl-L-aspartate <=> (S)-Dihydroorotate. (S)-Dihydroorotate + H2O <=> N-Carbamoyl-L-aspartate (R01993, EC 3.5.2.3). Catalysed by dihydroorotase: pyrC (QO259_18120).
(4) (S)-Dihydroorotate <=> Orotate. (S)-Dihydroorotate + Quinone <=> Orotate + Hydroquinone (R01868, EC 1.3.5.2). Catalysed by dihydroorotate dehydrogenase: QO259_11360.
(5) Orotate + 5-Phospho-alpha-D-ribose 1-diphosphate <=> Orotidine 5'-phosphate. Orotidine 5'-phosphate + Diphosphate <=> Orotate + 5-Phospho-alpha-D-ribose 1-diphosphate (R01870, EC 2.4.2.10). Catalysed by orotate phosphoribosyltransferase: pyrE (QO259_17405).
(6) Orotidine 5'-phosphate <=> UMP. Orotidine 5'-phosphate <=> UMP + CO2 (R00965, EC 4.1.1.23). Catalysed by orotidine-5'-phosphate decarboxylase: pyrF (QO259_06445).

## Reaction sequence 66 (genes listed for only part of it)
(1) L-Tryptophan <=> L-Formylkynurenine. L-Tryptophan + Oxygen <=> L-Formylkynurenine (R00678, EC 1.13.11.11). Catalysed by tryptophan 2,3-dioxygenase: QO259_04635.
(2) L-Formylkynurenine <=> L-Kynurenine. L-Formylkynurenine + H2O <=> Formate + L-Kynurenine (R01959, EC 3.5.1.9). Catalysed by arylformamidase: QO259_04640.
(3) L-Kynurenine <=> 3-Hydroxy-L-kynurenine. Reaction R01960. No gene is listed for this step.
(4) 3-Hydroxy-L-kynurenine <=> 3-Hydroxyanthranilate. 3-Hydroxy-L-kynurenine + H2O <=> 3-Hydroxyanthranilate + L-Alanine (R02668, EC 3.7.1.3). Catalysed by kynureninase: kynU (QO259_04645).
(5) 3-Hydroxyanthranilate <=> 2-Amino-3-carboxymuconate semialdehyde. Reaction R02665. No gene is listed for this step.
(6) 2-Amino-3-carboxymuconate semialdehyde <=> Quinolinate. Quinolinate + H2O <=> 2-Amino-3-carboxymuconate semialdehyde (R04293). Non-enzymatic.
(7) Quinolinate <=> Nicotinate D-ribonucleotide. Nicotinate D-ribonucleotide + Diphosphate + CO2 <=> Quinolinate + 5-Phospho-alpha-D-ribose 1-diphosphate (R03348, EC 2.4.2.19). Catalysed by nicotinate-nucleotide pyrophosphorylase (carboxylating): nadC (QO259_13315).
(8) Nicotinate D-ribonucleotide <=> Deamino-NAD+. ATP + Nicotinate D-ribonucleotide <=> Diphosphate + Deamino-NAD+ (R03005, EC 2.7.7.18). Catalysed by nicotinate-nucleotide adenylyltransferase: nadD (QO259_07235).
(9) Deamino-NAD+ <=> NAD+. ATP + Deamino-NAD+ + L-Glutamine + H2O <=> AMP + Diphosphate + NAD+ + L-Glutamate (R00257, EC 6.3.5.1). Catalysed by NAD+ synthase (glutamine-hydrolysing): QO259_00490.

## Reaction sequence 67 (genes listed for only part of it)
(1) Sulfur-carrier protein <=> Adenylyl-[sulfur-carrier protein]. Reaction R07459. No gene is listed for this step.
(2) Adenylyl-[sulfur-carrier protein] <=> Thiocarboxy-[sulfur-carrier protein]. Reaction R07461. No gene is listed for this step.
(3) New starting compound: Glycine <=> Iminoglycine. Glycine + Oxygen <=> Iminoglycine + Hydrogen peroxide (R07463, EC 1.4.3.19). Catalysed by glycine oxidase: thiO (QO259_00485).
(4) 1-Deoxy-D-xylulose 5-phosphate + Iminoglycine + Thiocarboxy-[sulfur-carrier protein] <=> 2-[(2R,5Z)-2-Carboxy-4-methylthiazol-5(2H)-ylidene]ethyl phosphate. 1-Deoxy-D-xylulose 5-phosphate + Iminoglycine + Thiocarboxy-[sulfur-carrier protein] <=> 2-[(2R,5Z)-2-Carboxy-4-methylthiazol-5(2H)-ylidene]ethyl phosphate + Sulfur-carrier protein + 2 H2O (R10247, EC 2.8.1.10). Catalysed by thiazole synthase: QO259_19680.
(5) 2-[(2R,5Z)-2-Carboxy-4-methylthiazol-5(2H)-ylidene]ethyl phosphate <=> 2-(2-Carboxy-4-methylthiazol-5-yl)ethyl phosphate. Reaction R09977. No gene is listed for this step.
(6) New starting compound: Aminoimidazole ribotide <=> 4-Amino-2-methyl-5-(phosphooxymethyl)pyrimidine. Aminoimidazole ribotide + S-Adenosyl-L-methionine <=> 4-Amino-2-methyl-5-(phosphooxymethyl)pyrimidine + 5'-Deoxyadenosine + L-Methionine + Formate + CO (R03472, EC 4.1.99.17). Catalysed by phosphomethylpyrimidine synthase: thiC (QO259_03535).
(7) 4-Amino-2-methyl-5-(phosphooxymethyl)pyrimidine <=> 4-Amino-5-hydroxymethyl-2-methylpyrimidine diphosphate. ATP + 4-Amino-2-methyl-5-(phosphooxymethyl)pyrimidine <=> ADP + 4-Amino-5-hydroxymethyl-2-methylpyrimidine diphosphate (R04509, EC 2.7.4.7). Catalysed by hydroxymethylpyrimidine/phosphomethylpyrimidine kinase: QO259_18860, thiD (QO259_19755).
(8) 4-Amino-5-hydroxymethyl-2-methylpyrimidine diphosphate + 2-(2-Carboxy-4-methylthiazol-5-yl)ethyl phosphate <=> Thiamin monophosphate. 4-Amino-5-hydroxymethyl-2-methylpyrimidine diphosphate + 2-(2-Carboxy-4-methylthiazol-5-yl)ethyl phosphate <=> Thiamin monophosphate + Diphosphate + CO2 (R10712, EC 2.5.1.3). Catalysed by thiamine-phosphate pyrophosphorylase: thiE (QO259_18865).
(9) Thiamin monophosphate <=> Thiamin diphosphate. ATP + Thiamin monophosphate <=> ADP + Thiamin diphosphate (R00617, EC 2.7.4.16). Catalysed by thiamine-monophosphate kinase: thiL (QO259_03975).

## Reaction sequence 68 (genes listed for only part of it)
(1) Acetyl-CoA + Oxaloacetate <=> Citrate. Reaction R00351 (gltA, QO259_15185, prpC), as in step 1 of reaction sequence 2.
(2) Citrate <=> cis-Aconitate. Reaction R01325 (acnA, acnB), as in step 2 of reaction sequence 2.
(3) cis-Aconitate <=> Isocitrate. Reaction R01900 (acnA, acnB), as in step 2 of reaction sequence 2.
(4) Isocitrate <=> Glyoxylate. Isocitrate <=> Succinate + Glyoxylate (R00479, EC 4.1.3.1). Catalysed by isocitrate/methylisocitrate lyase: QO259_09770.
(5) Acetyl-CoA + Glyoxylate <=> (S)-Malate. (S)-Malate + CoA <=> Acetyl-CoA + H2O + Glyoxylate (R00472, EC 2.3.3.9). Catalysed by malate synthase: QO259_19655.
(6) (S)-Malate <=> Oxaloacetate. Reaction R00342. No gene is listed for this step.

## Reaction sequence 69 (genes listed for only part of it)
(1) Xanthine <=> Urate. Reaction R02103 (QO259_01430, QO259_01510, QO259_01425, QO259_01505, xdhA, xdhB, QO259_01420), as in step 7 of reaction sequence 24.
(2) Urate <=> 5-Hydroxyisourate. Urate + NADH + H+ + Oxygen <=> 5-Hydroxyisourate + NAD+ + H2O (R09514, EC 1.14.13.113). Catalysed by FAD-dependent urate hydroxylase: hpxO (QO259_02480).
(3) 5-Hydroxyisourate <=> 5-Hydroxy-2-oxo-4-ureido-2,5-dihydro-1H-imidazole-5-carboxylate. 5-Hydroxyisourate + H2O <=> 5-Hydroxy-2-oxo-4-ureido-2,5-dihydro-1H-imidazole-5-carboxylate (R06601, EC 3.5.2.17). Catalysed by 5-hydroxyisourate hydrolase: uraH (QO259_11295), uraH (QO259_19300).
(4) 5-Hydroxy-2-oxo-4-ureido-2,5-dihydro-1H-imidazole-5-carboxylate <=> (S)-Allantoin. 5-Hydroxy-2-oxo-4-ureido-2,5-dihydro-1H-imidazole-5-carboxylate <=> (S)-Allantoin + CO2 (R06604, EC 4.1.1.97). Catalysed by 2-oxo-4-hydroxy-4-carboxy-5-ureidoimidazoline decarboxylase: uraD (QO259_19295).
(5) (S)-Allantoin <=> Allantoate. (S)-Allantoin + H2O <=> Allantoate (R02425, EC 3.5.2.5). Catalysed by allantoinase: puuE (QO259_19325).
(6) Allantoate <=> Urea. Reaction R02422. No gene is listed for this step.

## Reaction sequence 70 (genes listed for only part of it)
(1) D-Glucose 1-phosphate <=> ADP-glucose. Reaction R00948. No gene is listed for this step.
(2) ADP-glucose <=> Amylose. ADP-glucose + Amylose <=> ADP + Amylose (R02421, EC 2.4.1.21). Catalysed by starch synthase: glgA (QO259_03310).
(3) Amylose <=> Starch (R02110, EC 2.4.1.18). Catalysed by 1,4-alpha-glucan branching enzyme: QO259_03315, glgB (QO259_03345).
(4) Starch <=> Maltodextrin. Starch + n H2O <=> (n+1) Maltodextrin (R11261, EC 3.2.1.68). Catalysed by isoamylase: glgX (QO259_03340).
(5) Maltodextrin <=> 1-alpha-D-[(1->4)-alpha-D-Glucosyl](n-1)-alpha-D-glucopyranoside (R01824, EC 5.4.99.15). Catalysed by (1->4)-alpha-D-glucan 1-alpha-D-glucosylmutase: treY (QO259_03330).
(6) 1-alpha-D-[(1->4)-alpha-D-Glucosyl](n-1)-alpha-D-glucopyranoside <=> alpha,alpha-Trehalose. 1-alpha-D-[(1->4)-alpha-D-Glucosyl](n-1)-alpha-D-glucopyranoside + H2O <=> alpha,alpha-Trehalose + Maltodextrin (R11256, EC 3.2.1.141). Catalysed by maltooligosyltrehalose trehalohydrolase: treZ (QO259_03320).

## Reaction sequence 71 (genes listed for only part of it)
(1) L-Valine <=> 3-Methyl-2-oxobutanoic acid. Reaction R01214 (QO259_12770), as in step 5 of reaction sequence 5.
(2) 3-Methyl-2-oxobutanoic acid <=> 2-Dehydropantoate. 5,10-Methylenetetrahydrofolate + 3-Methyl-2-oxobutanoic acid + H2O <=> Tetrahydrofolate + 2-Dehydropantoate (R01226, EC 2.1.2.11). Catalysed by 3-methyl-2-oxobutanoate hydroxymethyltransferase: panB (QO259_20155).
(3) 2-Dehydropantoate <=> (R)-Pantoate. (R)-Pantoate + NADP+ <=> 2-Dehydropantoate + NADPH + H+ (R02472, EC 1.1.1.169). Catalysed by 2-dehydropantoate 2-reductase: QO259_07725.
(4) New starting compound: L-Aspartate <=> beta-Alanine. Reaction R00489. No gene is listed for this step.
(5) (R)-Pantoate + beta-Alanine <=> Pantothenate. ATP + (R)-Pantoate + beta-Alanine <=> AMP + Diphosphate + Pantothenate (R02473, EC 6.3.2.1). Catalysed by pantoate--beta-alanine ligase: panC (QO259_20150).

## Reaction sequence 72
(1) Sulfate <=> Adenylyl sulfate. ATP + Sulfate <=> Diphosphate + Adenylyl sulfate (R00529, EC 2.7.7.4). Catalysed by sulfate adenylyltransferase subunit 1: cysN (QO259_07970), cysN (QO259_11970); sulfate adenylyltransferase subunit 2: cysD (QO259_07965), cysD (QO259_11975).
(2) Adenylyl sulfate <=> 3'-Phosphoadenylyl sulfate. ATP + Adenylyl sulfate <=> ADP + 3'-Phosphoadenylyl sulfate (R00509, EC 2.7.1.25). Catalysed by adenylylsulfate kinase: cysC (QO259_08010).
(3) 3'-Phosphoadenylyl sulfate <=> Sulfite. Thioredoxin + 3'-Phosphoadenylyl sulfate <=> Thioredoxin disulfide + Sulfite + Adenosine 3',5'-bisphosphate (R02021, EC 1.8.4.8). Catalysed by phosphoadenosine phosphosulfate reductase: QO259_06665.
(4) Sulfite <=> Hydrogen sulfide. Hydrogen sulfide + 3 NADP+ + 3 H2O <=> Sulfite + 3 NADPH + 3 H+ (R00858, EC 1.8.1.2). Catalysed by sulfite reductase (NADPH) hemoprotein beta-component: QO259_08570.

## Reaction sequence 73 (genes listed for only part of it)
(1) L-Arginine <=> N2-Succinyl-L-arginine. Succinyl-CoA + L-Arginine <=> CoA + N2-Succinyl-L-arginine (R00832, EC 2.3.1.109). Catalysed by arginine N-succinyltransferase: astA (QO259_15475), QO259_15480.
(2) N2-Succinyl-L-arginine <=> N2-Succinyl-L-ornithine. N2-Succinyl-L-arginine + 2 H2O <=> N2-Succinyl-L-ornithine + CO2 + 2 Ammonia (R04189, EC 3.5.3.23). Catalysed by succinylarginine dihydrolase: astB (QO259_15465).
(3) N2-Succinyl-L-ornithine <=> N-Succinyl-L-glutamate 5-semialdehyde. Reaction R04217. No gene is listed for this step.
(4) N-Succinyl-L-glutamate 5-semialdehyde <=> N-Succinyl-L-glutamate. N-Succinyl-L-glutamate 5-semialdehyde + NAD+ + H2O <=> N-Succinyl-L-glutamate + NADH + H+ (R05049, EC 1.2.1.71). Catalysed by succinylglutamic semialdehyde dehydrogenase: astD (QO259_15470).

The pathway described above: Metabolic pathways - Salinicola sp. JS01
KEGG pathway sajs01100
